One subsystem of SRR9220540.asm1 (Gibbons-Lab/2021_microbiome_course_data), a genome-scale metabolic model of an organism or community that the file does not name: 20 reactions and 45 genes.
The model file names no subsystems; reactions are grouped by the subsystem or pathway that their identifiers have in BiGG, VMH, KEGG or MetaCyc, so a group may be only a fragment of its pathway.

1. 3-sulfino-alanine transaminase (irreversible), EC 2.6.1.1
   3-Sulfino-L-alanine + 2-Oxoglutarate + H+ <=> 3-Sulfinopyruvate + L-Glutamate  (cytosol)
   Genes: k141_463_19 or k141_69_21 or k141_717_3 or k141_835_28
   MetaNetX MNXR94980

2. Alanyl aminopeptidase (cys-gly), EC 3.4.11.1, 3.4.11.2, 3.4.11.23, 3.4.13.-, 3.4.13.18
   Cys Gly + H2O => L-Cysteine + Glycine  (cytosol)
   Genes: k141_1519_11 or k141_1551_9 or k141_1894_8 or k141_2223_24 or k141_2301_10 or k141_2301_3 or k141_69_25 or (k141_116_33 and k141_1551_9)
   Rhea 28783, 28784; KEGG R00899; MetaNetX MNXR95828

3. Cysteine Desulfhydrase, EC 4.4.1.1, 4.4.1.28, 4.4.1.8
   L-Cysteine + H2O => Hydrogen sulfide + Ammonium + Pyruvate  (cytosol)
   Genes: k141_1057_21 or k141_1545_86 or k141_1565_3 or k141_2084_12 or k141_2271_57 or k141_53_42 or k141_809_120
   Rhea 24931, 24932; KEGG R00782; MetaNetX MNXR96994

4. Cysteine synthase, EC 2.5.1.47, 2.5.1.65
   O-Acetyl-L-serine + Hydrogen sulfide => Acetate + L-Cysteine + H+  (cytosol)
   Genes: k141_1040_6 or k141_1292_19 or k141_2030_12 or k141_2030_18
   Rhea 14829, 14830; KEGG R00897; MetaNetX MNXR97007

5. Cysteine desulfurase
   L-Cysteine <=> L-Alanine + Sulfur  (cytosol)
   Genes: k141_2301_10
   MetaNetX MNXR138195

6. Cysteine transaminase, EC 2.6.1.1, 2.6.1.3
   2-Oxoglutarate + L-Cysteine => L-Glutamate + Mercaptopyruvate  (cytosol)
   Genes: k141_1465_28 or k141_463_19 or k141_69_21 or k141_717_3 or k141_809_103 or k141_835_28
   Rhea 17441, 17442; KEGG R00895, R00896; MetaNetX MNXR96990

7. 3-mercaptopyruvate sulfurtransferase, EC 2.8.1.2
   Hydrogen cyanide + Mercaptopyruvate => H+ + Pyruvate + Thiocyanate  (cytosol)
   Genes: k141_1134_67 or k141_204_65
   Rhea 21740, 21741; KEGG R03106; MetaNetX MNXR138585

8. Cysteine synthase, EC 2.5.1.47, 2.5.1.65
   O-Acetyl-L-serine + Hydrogen sulfide => Acetate + L-Cysteine + H+  (cytosol)
   Genes: k141_2030_12
   Rhea 14829, 14830; KEGG R00897; MetaNetX MNXR97007

9. ASPA2
   3-Sulfino-L-alanine + 2-Oxoglutarate + H+ => 3-Sulfinopyruvate + L-Glutamate  (cytosol)
   Genes: k141_1465_28

10. D-cysteine desulfhydrase, EC 4.4.1.15
   D-Cysteine + H2O => Hydrogen sulfide + Ammonium + Pyruvate  (cytosol)
   Genes: k141_1545_86
   Rhea 11268, 11269; KEGG R01874; MetaNetX MNXR96992

11. Sulfate adenyltransferase, EC 2.7.7.4
   ATP + GTP + H2O + Sulfate => Adenosine 5'-phosphosulfate + GDP + Phosphate + Diphosphate  (cytosol)
   Genes: k141_444_97 and k141_444_98
   MetaNetX MNXR104241

12. Adenylyl-sulfate kinase, EC 2.7.1.25
   Adenosine 5'-phosphosulfate + ATP => ADP + H+ + 3'-Phosphoadenylyl sulfate  (cytosol)
   Genes: k141_444_96 or k141_444_97 or (k141_444_97 and k141_444_98)
   Rhea 24152, 24153; KEGG R00509; MetaNetX MNXR95159

13. Phosphoadenylyl-sulfate reductase (thioredoxin), EC 1.8.4.8
   3'-Phosphoadenylyl sulfate + Reduced thioredoxin => 2 H+ + Adenosine 3',5'-bisphosphate + Sulfite + Oxidized thioredoxin  (cytosol)
   Genes: k141_1244_6 or k141_2301_64 or k141_2358_5 or k141_444_109 or k141_491_16 or k141_826_16 or (k141_2301_64 and k141_444_109) or (k141_444_109 and k141_491_16)
   KEGG R02021; MetaNetX MNXR102376

14. 3',5'-bisphosphate nucleotidase, EC 3.1.3.7, 3.1.3.97
   H2O + Adenosine 3',5'-bisphosphate => AMP + Phosphate  (cytosol)
   Genes: k141_444_90 or k141_71_19
   Rhea 10040, 10041; KEGG R00188; MetaNetX MNXR96321

15. Sulfite reductase (NADPH2), EC 1.8.1.2
   5 H+ + 3 NADPH + Sulfite => 3 H2O + Hydrogen sulfide + 3 NADP+  (cytosol)
   Genes: k141_444_110 or k141_444_111 or (k141_444_110 and k141_444_111)
   Rhea 13801, 13802; KEGG R00858; MetaNetX MNXR104650

16. Phosphoadenylyl-sulfate reductase (glutaredoxin), EC 1.8.4.8
   Glutaredoxin (reduced) + 3'-Phosphoadenylyl sulfate => Glutaredoxin (oxidized) + 2 H+ + Adenosine 3',5'-bisphosphate + Sulfite  (cytosol)
   Genes: k141_1333_29 or k141_1593_43 or k141_2276_54 or k141_444_109 or (k141_1333_29 and k141_444_109) or (k141_1566_83 and k141_444_109) or (k141_1593_43 and k141_444_109) or (k141_2276_54 and k141_444_109)
   MetaNetX MNXR102377

17. Serine O-acetyltransferase, EC 2.3.1.30
   Acetyl-CoA + L-Serine <=> O-Acetyl-L-serine + CoA  (cytosol)
   Genes: k141_2276_57
   Rhea 24560, 24561; KEGG R00586; MetaNetX MNXR104275

18. Cysteine synthase  Thiosulfate, EC 2.5.1.47, 2.5.1.49, 4.2.99.8
   O-Acetyl-L-serine + Reduced thioredoxin + Thiosulfate => Acetate + L-Cysteine + H+ + Sulfite + Oxidized thioredoxin  (cytosol)
   Genes: k141_1040_6 or k141_2030_12 or k141_2030_18
   KEGG R04859; MetaNetX MNXR95636

19. O-acetyl-L-serine sulfhydrylase, EC 2.5.1.47
   O-Acetyl-L-serine + Thiosulfate => Acetate + S-Sulfo-L-cysteine  (cytosol)
   Genes: k141_2030_12 or k141_2030_18 or k141_53_42
   Rhea 30891, 30892; KEGG R03132; MetaNetX MNXR95415

20. S-sulfo-L-cysteine sulfite lyase
   2 Reduced glutathione + S-Sulfo-L-cysteine => L-Cysteine + Oxidized glutathione + H+ + Sulfite  (cytosol)
   MetaNetX MNXR104299

Subsystem: Cysteine Metabolism